One subsystem of Ligilactobacillus_salivarius_MAG_02_testmultiplegenomes (TheMEMOLab/SalmonMicrobialGenomeAtlas_SMGA), a genome-scale metabolic model of Ligilactobacillus salivarius: 45 reactions and 47 genes.
The model file names no subsystems; reactions are grouped by the subsystem or pathway that their identifiers have in BiGG, VMH, KEGG or MetaCyc, so a group may be only a fragment of its pathway.

reaction | equation | compartment | EC | gene rule | PMID
ATP AMP phosphotransferase | ATP + H+ + AMP ⇌ 2 ADP | cytosol | 2.7.4.3 | Ligilactobacillus_salivarius_MAG_02__testmultiplegenomes.RAST.CDS.689 | -
ATP GDP phosphotransferase | ATP + GDP → ADP + GTP | cytosol | 2.7.4.6 | unknown gene | -
GTP phosphohydrolase | H2O + GTP → H+ + Phosphate + GDP | cytosol | 3.6.1.15, 3.6.1.5, 3.6.5.1 | Ligilactobacillus_salivarius_MAG_02__testmultiplegenomes.RAST.CDS.235 | -
guanosine 3 5 bisdiphosphate 3 diphosphohydrolase | H2O + Guanosine 3',5'-bis(diphosphate) → Diphosphate + GDP | cytosol | 3.1.7.2 | Ligilactobacillus_salivarius_MAG_02__testmultiplegenomes.RAST.CDS.1730 | -
ATP GTP 3 diphosphotransferase | ATP + GTP → 2 H+ + AMP + Guanosine 3'-diphosphate 5'-triphosphate | cytosol | 2.7.6.5 | Ligilactobacillus_salivarius_MAG_02__testmultiplegenomes.RAST.CDS.1730 or (Ligilactobacillus_salivarius_MAG_02__testmultiplegenomes.RAST.CDS.363 or Ligilactobacillus_salivarius_MAG_02__testmultiplegenomes.RAST.CDS.544) | -
Adenine aminohydrolase | H2O + H+ + Adenine → Ammonium + Hypoxanthine | cytosol | 3.5.4.2 | Ligilactobacillus_salivarius_MAG_02__testmultiplegenomes.RAST.CDS.1563 | -
IMP diphosphate phospho D ribosyltransferase | 5-Phospho-alpha-D-ribose 1-diphosphate + Hypoxanthine → H+ + Diphosphate + IMP | cytosol | 2.4.2.8 | Ligilactobacillus_salivarius_MAG_02__testmultiplegenomes.RAST.CDS.1788 or Ligilactobacillus_salivarius_MAG_02__testmultiplegenomes.RAST.CDS.1864 | -
Inosine 5 monophosphate phosphohydrolase | H2O + IMP → Phosphate + Inosine | cytosol | 3.1.3.5, 3.1.3.99 | Ligilactobacillus_salivarius_MAG_02__testmultiplegenomes.RAST.CDS.1233 | -
Inosine ribohydrolase | H2O + Inosine ⇌ D-Ribose + Hypoxanthine | cytosol | 3.2.2.1, 3.2.2.2, 3.2.2.8 | Ligilactobacillus_salivarius_MAG_02__testmultiplegenomes.RAST.CDS.105 or Ligilactobacillus_salivarius_MAG_02__testmultiplegenomes.RAST.CDS.721 | -
Guanosine ribohydrolase | H2O + Guanosine ⇌ D-Ribose + Guanine | cytosol | 3.2.2.1, 3.2.2.8 | Ligilactobacillus_salivarius_MAG_02__testmultiplegenomes.RAST.CDS.105 or Ligilactobacillus_salivarius_MAG_02__testmultiplegenomes.RAST.CDS.721 | -
GMP diphosphate 5 phospho alpha D ribosyltransferase | 5-Phospho-alpha-D-ribose 1-diphosphate + Guanine → H+ + Diphosphate + GMP | cytosol | 2.4.2.22, 2.4.2.7, 2.4.2.8 | Ligilactobacillus_salivarius_MAG_02__testmultiplegenomes.RAST.CDS.1864 or Ligilactobacillus_salivarius_MAG_02__testmultiplegenomes.RAST.CDS.1788 | -
ATP GMP phosphotransferase | ATP + H+ + GMP ⇌ ADP + GDP | cytosol | 2.7.4.8 | Ligilactobacillus_salivarius_MAG_02__testmultiplegenomes.RAST.CDS.1855 | -
inosine 5 phosphate NADP plus oxidoreductase aminating | 2 H+ + Nicotinamide adenine dinucleotide phosphate - reduced + GMP → Ammonium + Nicotinamide adenine dinucleotide phosphate + IMP | cytosol | 1.6.6.8, 1.7.1.7 | Ligilactobacillus_salivarius_MAG_02__testmultiplegenomes.RAST.CDS.1021 | -
IMP 1 2 hydrolase decyclizing | H2O + IMP ⇌ 5-Formamido-1-(5-phospho-D-ribosyl)imidazole-4-carboxamide | cytosol | 2.1.2.3, 3.5.4.10 | Ligilactobacillus_salivarius_MAG_02__testmultiplegenomes.RAST.CDS.402 | -
10 Formyltetrahydrofolate 5 phosphoribosyl 5 amino 4 imidazolecarboxamide formyltransferase | 10-Formyltetrahydrofolate + 5-Amino-1-(5-Phospho-D-ribosyl)imidazole-4-carboxamide ⇌ 5,6,7,8-Tetrahydrofolate + 5-Formamido-1-(5-phospho-D-ribosyl)imidazole-4-carboxamide | cytosol | 2.1.2.3 | Ligilactobacillus_salivarius_MAG_02__testmultiplegenomes.RAST.CDS.402 | -
10 Formyltetrahydrofolate 5 phosphoribosylglycinamide formyltransferase | 10-Formyltetrahydrofolate + N1-(5-Phospho-D-ribosyl)glycinamide ⇌ H+ + 5,6,7,8-Tetrahydrofolate + N2-Formyl-N1-(5-phospho-D-ribosyl)glycinamide | cytosol | 2.1.2.2 | Ligilactobacillus_salivarius_MAG_02__testmultiplegenomes.RAST.CDS.401 | -
5 Phosphoribosylformylglycinamide L glutamine amido ligase ADP forming | ATP + H2O + L-Glutamine + N2-Formyl-N1-(5-phospho-D-ribosyl)glycinamide → H+ + ADP + Phosphate + L-Glutamate + 2-(Formamido)-N1-(5-phospho-D-ribosyl)acetamidine | cytosol | 6.3.5.3 | Ligilactobacillus_salivarius_MAG_02__testmultiplegenomes.RAST.CDS.397 and Ligilactobacillus_salivarius_MAG_02__testmultiplegenomes.RAST.CDS.398 and Ligilactobacillus_salivarius_MAG_02__testmultiplegenomes.RAST.CDS.396 | -
2 Formamido N1 5 phosphoribosylacetamidine cyclo ligase ADP forming | ATP + 2-(Formamido)-N1-(5-phospho-D-ribosyl)acetamidine → H+ + ADP + Phosphate + 5-amino-1-(5-phospho-D-ribosyl)imidazole | cytosol | 6.3.3.1 | Ligilactobacillus_salivarius_MAG_02__testmultiplegenomes.RAST.CDS.400 | -
5 amino 1 5 phospho D ribosylimidazole carbon dioxide ligase ADP forming | ATP + Bicarbonate + 5-amino-1-(5-phospho-D-ribosyl)imidazole → H+ + ADP + Phosphate + 5-phosphoribosyl-5-carboxyaminoimidazole | cytosol | 6.3.4.18 | Ligilactobacillus_salivarius_MAG_02__testmultiplegenomes.RAST.CDS.902 | -
5 carboxyamino 1 5 phospho D ribosylimidazole carboxymutase | 5-phosphoribosyl-5-carboxyaminoimidazole ⇌ 5-amino-1-(5-phospho-D-ribosyl)imidazole-4-carboxylate | cytosol | 5.4.99.18 | Ligilactobacillus_salivarius_MAG_02__testmultiplegenomes.RAST.CDS.903 | -
1 5 Phosphoribosyl 5 amino 4 carboxyimidazole L aspartate ligase ADP forming | ATP + L-Aspartate + 5-amino-1-(5-phospho-D-ribosyl)imidazole-4-carboxylate → H+ + ADP + Phosphate + (S)-2-[5-Amino-1-(5-phospho-D-ribosyl)imidazole-4-carboxamido]succinate | cytosol | 6.3.2.6 | Ligilactobacillus_salivarius_MAG_02__testmultiplegenomes.RAST.CDS.395 | -
1 5 Phosphoribosyl 5 amino 4 N succinocarboxamide imidazole AMP lyase | (S)-2-[5-Amino-1-(5-phospho-D-ribosyl)imidazole-4-carboxamido]succinate ⇌ H+ + Fumarate + 5-Amino-1-(5-Phospho-D-ribosyl)imidazole-4-carboxamide | cytosol | 4.3.2.2 | Ligilactobacillus_salivarius_MAG_02__testmultiplegenomes.RAST.CDS.901 | -
1 5 Phosphoribosyl 5 amino 4 imidazolecarboxamide pyrophosphate phosphoribosyltransferase | H+ + Diphosphate + 5-Amino-1-(5-Phospho-D-ribosyl)imidazole-4-carboxamide ⇌ 5-Phospho-alpha-D-ribose 1-diphosphate + 5a4icamide | cytosol | 2.4.2.7 | Ligilactobacillus_salivarius_MAG_02__testmultiplegenomes.RAST.CDS.109 | -
AMP diphosphate phospho D ribosyltransferase | 5-Phospho-alpha-D-ribose 1-diphosphate + Adenine → H+ + Diphosphate + AMP | cytosol | 2.4.2.7, 2.4.2.8 | Ligilactobacillus_salivarius_MAG_02__testmultiplegenomes.RAST.CDS.109 | -
5 phosphoribosylamine diphosphate phospho alpha D ribosyltransferase glutamate amidating | H2O + 5-Phospho-alpha-D-ribose 1-diphosphate + L-Glutamine → H+ + Diphosphate + L-Glutamate + 5-Phospho-beta-D-ribosylamine | cytosol | 2.4.2.14 | Ligilactobacillus_salivarius_MAG_02__testmultiplegenomes.RAST.CDS.399 | -
5 Phospho D ribosylamine glycine ligase ADP forming | ATP + Glycine + 5-Phospho-beta-D-ribosylamine → H+ + ADP + Phosphate + N1-(5-Phospho-D-ribosyl)glycinamide | cytosol | 6.3.4.13 | Ligilactobacillus_salivarius_MAG_02__testmultiplegenomes.RAST.CDS.403 | -
XMP pyrophosphate phosphoribosyltransferase | 5-Phospho-alpha-D-ribose 1-diphosphate + Xanthine → H+ + Diphosphate + Xanthosine 5'-phosphate | cytosol | 2.4.2.22, 2.4.2.8 | Ligilactobacillus_salivarius_MAG_02__testmultiplegenomes.RAST.CDS.359 | -
IMP NAD plus oxidoreductase | H2O + Nicotinamide adenine dinucleotide + IMP ⇌ H+ + Nicotinamide adenine dinucleotide - reduced + Xanthosine 5'-phosphate | cytosol | 1.1.1.205 | Ligilactobacillus_salivarius_MAG_02__testmultiplegenomes.RAST.CDS.651 or Ligilactobacillus_salivarius_MAG_02__testmultiplegenomes.RAST.CDS.266 | -
Xanthosine 5 phosphate L glutamine amido ligase AMP forming | ATP + H2O + L-Glutamine + Xanthosine 5'-phosphate → 3 H+ + Diphosphate + AMP + L-Glutamate + GMP | cytosol | 6.3.5.2 | (Ligilactobacillus_salivarius_MAG_02__testmultiplegenomes.RAST.CDS.54 or Ligilactobacillus_salivarius_MAG_02__testmultiplegenomes.RAST.CDS.100) or (Ligilactobacillus_salivarius_MAG_02__testmultiplegenomes.RAST.CDS.54 or Ligilactobacillus_salivarius_MAG_02__testmultiplegenomes.RAST.CDS.100) | -
Guanosine 5 monophosphate phosphohydrolase | H2O + GMP → Phosphate + Guanosine | cytosol | 3.1.3.5 | Ligilactobacillus_salivarius_MAG_02__testmultiplegenomes.RAST.CDS.1233 | -
Xanthosine 5 phosphate phosphohydrolase | H2O + Xanthosine 5'-phosphate → Phosphate + Xanthosine | cytosol | 3.1.3.5 | Ligilactobacillus_salivarius_MAG_02__testmultiplegenomes.RAST.CDS.1233 | -
Xanthosine ribohydrolase | H2O + Xanthosine ⇌ D-Ribose + Xanthine | cytosol | 3.2.2.1, 3.2.2.8 | Ligilactobacillus_salivarius_MAG_02__testmultiplegenomes.RAST.CDS.721 or Ligilactobacillus_salivarius_MAG_02__testmultiplegenomes.RAST.CDS.105 | -
N6 1 2 dicarboxyethylAMP AMP lyase fumarate forming | N6-(1,2-Dicarboxyethyl)-AMP ⇌ AMP + Fumarate | cytosol | 4.3.2.2 | Ligilactobacillus_salivarius_MAG_02__testmultiplegenomes.RAST.CDS.901 or Ligilactobacillus_salivarius_MAG_02__testmultiplegenomes.RAST.CDS.901 | -
IMP L aspartate ligase GDP forming | GTP + L-Aspartate + IMP → 2 H+ + Phosphate + GDP + N6-(1,2-Dicarboxyethyl)-AMP | cytosol | 6.3.4.4 | Ligilactobacillus_salivarius_MAG_02__testmultiplegenomes.RAST.CDS.476 | -
R06605 | 5hxudidzcba → CO2 + alltn_R | cytosol | - | unknown gene | -
2 Deoxyadenosine 5 diphosphate oxidized thioredoxin 2 oxidoreductase | ADP + Reduced thioredoxin → H2O + DADP + Oxidized thioredoxin | cytosol | 1.17.4.1 | (Ligilactobacillus_salivarius_MAG_02__testmultiplegenomes.RAST.CDS.1315 or Ligilactobacillus_salivarius_MAG_02__testmultiplegenomes.RAST.CDS.78) and (Ligilactobacillus_salivarius_MAG_02__testmultiplegenomes.RAST.CDS.1316 or Ligilactobacillus_salivarius_MAG_02__testmultiplegenomes.RAST.CDS.76) and (Ligilactobacillus_salivarius_MAG_02__testmultiplegenomes.RAST.CDS.77 or Ligilactobacillus_salivarius_MAG_02__testmultiplegenomes.RAST.CDS.1317) | -
ATP dAMP phosphotransferase | ATP + H+ + DAMP ⇌ ADP + DADP | cytosol | 2.7.4.11, 2.7.4.3 | Ligilactobacillus_salivarius_MAG_02__testmultiplegenomes.RAST.CDS.689 | -
2 Deoxyadenosine 5 triphosphate oxydized thioredoxin 2 oxidoreductase | ATP + Reduced thioredoxin → H2O + DATP + Oxidized thioredoxin | cytosol | 1.17.4.2 | Ligilactobacillus_salivarius_MAG_02__testmultiplegenomes.RAST.CDS.2034 or Ligilactobacillus_salivarius_MAG_02__testmultiplegenomes.RAST.CDS.1926 | -
2 Deoxyguanosine 5 diphosphate oxidized thioredoxin 2 oxidoreductase | GDP + Reduced thioredoxin → H2O + DGDP + Oxidized thioredoxin | cytosol | 1.17.4.1 | ((Ligilactobacillus_salivarius_MAG_02__testmultiplegenomes.RAST.CDS.1315 or Ligilactobacillus_salivarius_MAG_02__testmultiplegenomes.RAST.CDS.78) and (Ligilactobacillus_salivarius_MAG_02__testmultiplegenomes.RAST.CDS.1316 or Ligilactobacillus_salivarius_MAG_02__testmultiplegenomes.RAST.CDS.76) and (Ligilactobacillus_salivarius_MAG_02__testmultiplegenomes.RAST.CDS.1317 or Ligilactobacillus_salivarius_MAG_02__testmultiplegenomes.RAST.CDS.77)) or (Ligilactobacillus_salivarius_MAG_02__testmultiplegenomes.RAST.CDS.122 or Ligilactobacillus_salivarius_MAG_02__testmultiplegenomes.RAST.CDS.821) | -
ATP dGMP phosphotransferase | ATP + H+ + DGMP ⇌ ADP + DGDP | cytosol | 2.7.4.12, 2.7.4.8 | Ligilactobacillus_salivarius_MAG_02__testmultiplegenomes.RAST.CDS.1855 | -
2 Deoxyguanosine 5 triphosphate oxydized thioredoxin 2 oxidoreductase | GTP + Reduced thioredoxin → H2O + DGTP + Oxidized thioredoxin | cytosol | 1.17.4.2 | Ligilactobacillus_salivarius_MAG_02__testmultiplegenomes.RAST.CDS.1926 or Ligilactobacillus_salivarius_MAG_02__testmultiplegenomes.RAST.CDS.2034 | -
ATP deoxyguanosine 5 phosphotransferase | ATP + Deoxyguanosine → H+ + ADP + DGMP | cytosol | 2.7.1.113 | (Ligilactobacillus_salivarius_MAG_02__testmultiplegenomes.RAST.CDS.1676 or Ligilactobacillus_salivarius_MAG_02__testmultiplegenomes.RAST.CDS.904 or Ligilactobacillus_salivarius_MAG_02__testmultiplegenomes.RAST.CDS.282 or Ligilactobacillus_salivarius_MAG_02__testmultiplegenomes.RAST.CDS.1677) and (Ligilactobacillus_salivarius_MAG_02__testmultiplegenomes.RAST.CDS.904 or Ligilactobacillus_salivarius_MAG_02__testmultiplegenomes.RAST.CDS.282 or Ligilactobacillus_salivarius_MAG_02__testmultiplegenomes.RAST.CDS.1677 or Ligilactobacillus_salivarius_MAG_02__testmultiplegenomes.RAST.CDS.1676) | -
2 Deoxyguanosine 5 monophosphate phosphohydrolase | H2O + DGMP → Phosphate + Deoxyguanosine | cytosol | 3.1.3.5 | Ligilactobacillus_salivarius_MAG_02__testmultiplegenomes.RAST.CDS.1233 or Ligilactobacillus_salivarius_MAG_02__testmultiplegenomes.RAST.CDS.1990 | -
2 Deoxyadenosine 5 monophosphate phosphohydrolase | H2O + DAMP → Phosphate + Deoxyadenosine | cytosol | 3.1.3.5 | Ligilactobacillus_salivarius_MAG_02__testmultiplegenomes.RAST.CDS.1233 | -
ATP deoxyadenosine 5 phosphotransferase | ATP + Deoxyadenosine → H+ + ADP + DAMP | cytosol | 2.7.1.76 | (Ligilactobacillus_salivarius_MAG_02__testmultiplegenomes.RAST.CDS.282 or Ligilactobacillus_salivarius_MAG_02__testmultiplegenomes.RAST.CDS.904 or Ligilactobacillus_salivarius_MAG_02__testmultiplegenomes.RAST.CDS.1677 or Ligilactobacillus_salivarius_MAG_02__testmultiplegenomes.RAST.CDS.1676) and (Ligilactobacillus_salivarius_MAG_02__testmultiplegenomes.RAST.CDS.282 or Ligilactobacillus_salivarius_MAG_02__testmultiplegenomes.RAST.CDS.904 or Ligilactobacillus_salivarius_MAG_02__testmultiplegenomes.RAST.CDS.1677 or Ligilactobacillus_salivarius_MAG_02__testmultiplegenomes.RAST.CDS.1676) | -

Subsystem: Purine metabolism